Valine, leucine, and isoleucine metabolism in an organism or community that the file does not name
Subsystem of SRR9274942.asm1 (Gibbons-Lab/2021_microbiome_course_data), a genome-scale metabolic model of an organism or community that the file does not name. It holds 18 reactions and 16 genes.
The model file names no subsystems; reactions are grouped by the subsystem or pathway that their identifiers have in BiGG, VMH, KEGG or MetaCyc, so a group may be only a fragment of its pathway.

1. Dihydroxy-acid dehydratase (2,3-dihydroxy-3-methylbutanoate) (DHAD1), EC 4.2.1.9
   (R)-2,3-Dihydroxy-3-methylbutanoate => 3-Methyl-2-oxobutanoate + H2O  (cytosol)
   Genes: k141_37_419

2. 2-isopropylmalate synthase (IPPS), EC 2.3.3.13
   3-Methyl-2-oxobutanoate + Acetyl-CoA + H2O => 3-Carboxy-3-hydroxy-4-methylpentanoate + CoA + H+  (cytosol)
   Genes: k141_31_161

3. 2-isopropylmalate hydratase (IPPMIb), EC 4.2.1.33
   2-Isopropylmaleate + H2O <=> 3-Carboxy-3-hydroxy-4-methylpentanoate  (cytosol)
   Genes: k141_19_120 or k141_19_121 or (k141_19_120 and k141_19_121)

4. Valine transaminase (VALTA), EC 2.6.1.42, 2.6.1.6
   2-Oxoglutarate + L-Valine <=> 3-Methyl-2-oxobutanoate + L-Glutamate  (cytosol)
   Genes: k141_37_136

5. Valine-pyruvate aminotransferase (VPAMTr), EC 2.6.1.66
   3-Methyl-2-oxobutanoate + L-Alanine <=> Pyruvate + L-Valine  (cytosol)
   Genes: k141_33_12

6. 2-aceto-2-hydroxybutanoate synthase (ACHBS), EC 2.2.1.6
   2-Oxobutanoate + H+ + Pyruvate => (S)-2-Aceto-2-hydroxybutanoate + CO2  (cytosol)
   Genes: k141_19_78 or k141_19_79 or (k141_19_78 and k141_19_79)

7. Ketol-acid reductoisomerase (2-Acetolactate) (KARA2), EC 1.1.1.86
   (S)-2-Aceto-2-hydroxybutanoate + H+ + NADPH <=> (R)-2,3-Dihydroxy-3-methylpentanoate + NADP+  (cytosol)
   Genes: k141_31_93 or k141_31_94

8. Dihydroxy-acid dehydratase (2,3-dihydroxy-3-methylpentanoate) (DHAD2), EC 4.2.1.9
   (R)-2,3-Dihydroxy-3-methylpentanoate => (S)-3-Methyl-2-oxopentanoate + H2O  (cytosol)
   Genes: k141_37_419

9. Isoleucine transaminase (ILETA), EC 2.6.1.42
   2-Oxoglutarate + L-Isoleucine <=> (S)-3-Methyl-2-oxopentanoate + L-Glutamate  (cytosol)
   Genes: k141_31_84 or k141_37_136

10. Leucine transaminase (LEUTA), EC 2.6.1.42, 2.6.1.6, 2.6.1.67
   2-Oxoglutarate + L-Leucine <=> 4-Methyl-2-oxopentanoate + L-Glutamate  (cytosol)
   Genes: k141_31_84 or k141_37_136

11. Acetolactate synthase (ACLS), EC 2.2.1.6
   H+ + 2 Pyruvate => (S)-2-Acetolactate + CO2  (cytosol)
   Genes: k141_19_78 or k141_19_79 or (k141_19_78 and k141_19_79)

12. Ketol-acid reductoisomerase (2,3-dihydroxy-3-methylbutanoate) (KARA1), EC 1.1.1.383, 1.1.1.86
   (R)-2,3-Dihydroxy-3-methylbutanoate + NADP+ <=> (S)-2-Acetolactate + H+ + NADPH  (cytosol)
   Genes: k141_31_93 or k141_31_94

13. IBHH
   2 methylbutyraldehyde + NADH <=> H+ + Isobutanol + NAD+  (cytosol)
   Genes: k141_37_559 or k141_37_633

14. 3-isopropylmalate dehydrogenase (IPMD), EC 1.1.1.85
   3-Carboxy-2-hydroxy-4-methylpentanoate + NAD+ => 3-Carboxy-4-methyl-2-oxopentanoate + H+ + NADH  (cytosol)
   Genes: k141_9_34

15. 2-Oxo-4-methyl-3-carboxypentanoate decarboxylation (OMCDC), EC 1.1.1.85
   3-Carboxy-4-methyl-2-oxopentanoate + H+ => 4-Methyl-2-oxopentanoate + CO2  (cytosol)
   Genes: k141_9_34 (can also be spontaneous)

16. 3-isopropylmalate dehydratase (IPPMIa), EC 4.2.1.33
   3-Carboxy-2-hydroxy-4-methylpentanoate <=> 2-Isopropylmaleate + H2O  (cytosol)
   Genes: k141_19_120 or k141_19_121 or (k141_19_120 and k141_19_121)

17. L-threonine deaminase (THRD_L), EC 4.3.1.19
   L-Threonine => 2-Oxobutanoate + Ammonium  (cytosol)
   Genes: k141_19_78 or k141_19_79 or k141_30_53 or k141_37_288

18. Isoleucine biosynthesi step i (ilvg)
   2-Oxobutanoate + Hydroxy ethyl Thiamin diphosphate => (S)-2-Aceto-2-hydroxybutanoate + Thiamine diphosphate  (cytosol)
   Genes: k141_19_78 or (k141_19_78 and k141_19_79)